AGORA2 Parabacteroides distasonis CL03T12C09: Phenylalanine metabolism
Organism: Parabacteroides distasonis CL03T12C09
20 reactions and 23 genes.
Reactions are grouped by the subsystem they have in other AGORA2 strains.

1. 3-deoxy-D-arabino-heptulosonate 7-phosphate synthetase (DDPA), EC 4.1.2.15
   D-Erythrose 4-phosphate + H2O + Phosphoenolpyruvate -> 2-Dehydro-3-deoxy-D-arabino-heptonate 7-phosphate + phosphate  (cytoplasm)
   Genes: unknown genes and HMPREF1075_RS06325
   MetaNetX MNXR1486

2. 3-dehydroquinate synthase (DHQS), EC 4.2.3.4
   2-Dehydro-3-deoxy-D-arabino-heptonate 7-phosphate -> 3-Dehydroquinate + phosphate  (cytoplasm)
   Genes: aroB [WP_005861282.1] or HMPREF1075_RS19030
   MetaNetX MNXR1594

3. 3-dehydroquinate dehydratase, irreversible (DHQTi), EC 4.2.1.10
   3-Dehydroquinate -> 3-Dehydroshikimate + H2O  (cytoplasm)
   Genes: HMPREF1075_RS15600 or WP_005859889.1
   MetaNetX MNXR55233

4. shikimate dehydrogenase (SHK3Dr), EC 1.1.1.25
   3-Dehydroshikimate + H+ + NADPH <-> NADP+ + Shikimate  (cytoplasm)
   Genes: HMPREF1075_RS02135 or FQN59_RS02405 [WP_005854619.1]
   MetaNetX MNXR55917

5. shikimate kinase (SHKK), EC 2.7.1.71
   ATP + Shikimate -> ADP + H+ + Shikimate 5-phosphate  (cytoplasm)
   Genes: 999416.3.3625_1.peg
   MetaNetX MNXR4842

6. 3-phosphoshikimate 1-carboxyvinyltransferase (PSCVT), EC 2.5.1.19
   Phosphoenolpyruvate + Shikimate 5-phosphate <-> 5-O-(1-Carboxyvinyl)-3-phosphoshikimate + phosphate  (cytoplasm)
   Genes: 999416.3.3301_6.peg
   MetaNetX MNXR4464

7. chorismate synthase (CHORS), EC 4.2.3.5
   5-O-(1-Carboxyvinyl)-3-phosphoshikimate -> chorismate + phosphate  (cytoplasm)
   Genes: 999416.3.336_9.peg
   MetaNetX MNXR1160

8. chorismate mutase (CHORM), EC 5.4.99.5
   chorismate -> Prephenate  (cytoplasm)
   Genes: 999416.3.1286_10.peg
   MetaNetX MNXR1159

9. L-arogenate aminotransferase (LAGAT)
   L-Arogenate + 2-Oxoglutarate <-> L-glutamate + Prephenate  (cytoplasm)
   Genes: WP_029257232.1

10. Phenylalanine Transaminase (PHETA1), EC 2.6.1.1, 2.6.1.42, 2.6.1.5, 2.6.1.57, 2.6.1.58, 2.6.1.9
   2-Oxoglutarate + L-phenylalanine <-> L-glutamate + keto-phenylpyruvate  (cytoplasm)
   Genes: 999416.3.1224_21.peg or 999416.3.1287_16_21.peg or 999416.3.1287_16_21.peg or 999416.3.1705_20.peg or 999416.3.2982_21.peg or 999416.3.393_21.peg
   Rhea 25155; KEGG R00694; MetaNetX MNXR102631

11. indolepyruvate ferredoxin oxidoreductase (phenylpyvurate) (IOR2), EC 1.2.7.8
   CoA + Oxidized ferredoxin + H+ + keto-phenylpyruvate <-> CO2 + Reduced ferredoxin + phenylacetyl-CoA(4-)  (cytoplasm)

12. phenylacetate-CoA ligase (PACCOALr), EC 6.2.1.30
   ATP + CoA + phenylacetate <-> AMP + phenylacetyl-CoA(4-) + Diphosphate  (cytoplasm)

13. Phenylpyruvate decarboxylase (PHPDC)
   H+ + keto-phenylpyruvate -> CO2 + phenylacetaldehyde  (cytoplasm)
   Genes: WP_005856989.1

14. Phenylpyruvate:Oxygen Oxidoreductase (Hydroxylating, Decarboxylating) (PPOR), EC 1.13.11.27
   O2 + keto-phenylpyruvate -> 2-Hydroxyphenylacetate + CO2  (cytoplasm)
   Genes: HMPREF1075_RS18045 or HMPREF1075_RS18045
   Rhea 31110; KEGG R01372; MetaNetX MNXR103126

15. L-arogenate:2-oxoglutarate aminotransferase (LARGNAT), EC 2.6.1.57
   L-Arogenate + Oxaloacetate <-> L-aspartate + Prephenate  (cytoplasm)
   Genes: 999416.3.1224_21.peg or 999416.3.1287_16_21.peg or 999416.3.1287_16_21.peg or 999416.3.1705_20.peg or 999416.3.2982_21.peg or 999416.3.393_21.peg
   MetaNetX MNXR8691

16. prephenate dehydratase (PPNDH), EC 4.2.1.51
   H+ + Prephenate -> CO2 + H2O + keto-phenylpyruvate  (cytoplasm)
   Genes: 999416.3.1288_13.peg
   MetaNetX MNXR4404

17. 2-hydroxy-6-ketonona-2,4-dienedioic acid hydrolase (HKNDDH), EC 3.7.1.-
   H2O + 2-Hydroxy-6-oxonona-2,4-diene-1,9-dioate -> H+ + 2-Oxopent-4-enoate + Succinate  (cytoplasm)
   Genes: HMPREF1075_RS07890
   MetaNetX MNXR71753

18. 2-hydroxy-6-ketononotrienedioate hydrolase (HKNTDH), EC 3.7.1.14
   H2O + 2-hydroxy-6-ketononatrienedioate -> Fumarate + H+ + 2-Oxopent-4-enoate  (cytoplasm)
   Genes: HMPREF1075_RS07890
   MetaNetX MNXR79300

19. phenylacrylic acid decarboxylase (PADCL)
   trans-4-coumarate + H+ <-> 4-Vinylphenol + CO2  (cytoplasm)
   Genes: WP_005856989.1

20. L-Phenylalanine ammonia-lyase (PhAL)
   L-phenylalanine <-> trans-Cinnamate + Ammonium  (cytoplasm)
   Genes: HMPREF1075_RS13655 or WP_005859147.1

Genes: 999416.3.1286_10.peg, 999416.3.336_9.peg, HMPREF1075_RS06325, aroB, HMPREF1075_RS19030, HMPREF1075_RS15600, WP_005859889.1, HMPREF1075_RS07890, WP_029257232.1, 999416.3.1224_21.peg, 999416.3.1287_16_21.peg, 999416.3.1705_20.peg, 999416.3.2982_21.peg, 999416.3.393_21.peg, WP_005856989.1, 999416.3.1288_13.peg, HMPREF1075_RS18045, 999416.3.3301_6.peg, HMPREF1075_RS13655, WP_005859147.1, HMPREF1075_RS02135, FQN59_RS02405, 999416.3.3625_1.peg